One subsystem of ec042 (PaulineGHG/aucomana), a genome-scale metabolic model of an organism or community that the file does not name: 5 reactions and 5 genes.

reaction | equation | compartment | EC | gene rule | PMID
RXN2B4Q-49 | UDP-2-acetamido-2,3-dideoxy-3-{[(3R)-3-hydroxyhexadecanoyl]amino}-α-D-glucopyranose + H2O -> UDP-3-N-[(3R)-3-hydroxyhexanoyl]-α-3-amino-3-deoxy-D-glucosamine + acetate | cytosol | - | EC042_0097 | -
UDP-3-O-[3-hydroxymyristoyl] glucosamine N-acyltransferase | a (3R)-3-hydroxydodecanoyl-[acp] + UDP-3-N-[(3R)-3-hydroxyhexanoyl]-α-3-amino-3-deoxy-D-glucosamine -> UDP-2-N-[(3R)-3-hydroxydodecanoyl]-3-N-[(3R)-3-hydroxyhexanoyl]-α-3-amino-3-deoxy-D-glucosamine + a soluble [acyl-carrier protein] + H+ | cytosol | - | EC042_0177 | -
UDP-2,3-diacylglucosamine hydrolase | UDP-2-N-[(3R)-3-hydroxydodecanoyl]-3-N-[(3R)-3-hydroxyhexanoyl]-α-3-amino-3-deoxy-D-glucosamine + H2O -> lipid X (Brucella) + UMP + 2 H+ | cytosol | - | EC042_0567 | -
lipid-A-disaccharide synthase | lipid X (Brucella) + UDP-2-N-[(3R)-3-hydroxydodecanoyl]-3-N-[(3R)-3-hydroxyhexanoyl]-α-3-amino-3-deoxy-D-glucosamine -> dephospho-lipid IVA (Brucella) + UDP + H+ | cytosol | - | EC042_0180 | -
tetraacyldisaccharide 4'-kinase (lipid A 4'-kinase) | dephospho-lipid IVA (Brucella) + ATP -> lipid IVA (Brucella) + ADP + H+ | cytosol | - | EC042_1005 | -

Subsystem: lipid IVA biosynthesis (2,3-diamino-2,3-dideoxy-D-glucopyranose-containing)